One subsystem of AGORA2 Salmonella enterica subsp enterica serovar Heidelberg str SL476, a genome-scale metabolic model of Salmonella enterica subsp enterica serovar Heidelberg str SL476, version 2.01: 17 reactions and 22 genes.

1. 5aizc decarboxylase, EC 4.1.1.21
   5-amino-1-(5-phospho-D-ribosyl)imidazole-4-carboxylate + H+ → 5-amino-1-(5-phospho-D-ribosyl)imidazole + CO2  (cytosol)
   Genes: (SEHA_RS03600 and SEHA_RS03605) or SEHA_RS03600 or SEHA_RS03605

2. 5-Hydroxyisourate amidohydrolase
   5-Hydroxyisourate + H2O ⇌ 5-Hydroxy-2-oxo-4-ureido-2,5-dihydro-1H-imidazole-5-carboxylate + H+  (cytosol)
   Genes: WP_000459930.1 or SEHA_RS06650 or WP_000126610.1

3. Adenosine Deaminase, EC 3.5.4.4
   Adenosine + H2O + H+ → Inosine + Ammonium  (cytosol)
   Genes: WP_000565565.1 or SEHA_RS08420

4. Purine-Nucleoside Phosphorylase (Inosine), EC 2.4.2.1, 2.4.2.15
   Inosine + phosphate ⇌ Hypoxanthine + alpha-D-Ribose 1-phosphate  (cytosol)
   Genes: SEHA_RS24040 or SEHA_RS13340 or (WP_001119748.1 or WP_000224870.1)

5. Purine-Nucleoside Phosphorylase (Deoxyinosine), EC 2.4.2.1, 2.4.2.4
   Deoxyinosine + phosphate ⇌ 2-Deoxy-D-ribose 1-phosphate + Hypoxanthine  (cytosol)
   Genes: SEHA_RS24040 or SEHA_RS13340 or (WP_000224870.1 or WP_001119748.1)

6. Purine-Nucleoside Phosphorylase (Deoxyadenosine), EC 2.4.2.1
   2-deoxyadenosine + phosphate ⇌ 2-Deoxy-D-ribose 1-phosphate + Adenine  (cytosol)
   Genes: SEHA_RS24040 or SEHA_RS13340 or (WP_001119748.1 or WP_000224870.1)

7. Purine-Nucleoside Phosphorylase (Deoxyguanosine), EC 2.4.2.1, 2.4.2.4
   Deoxyguanosine + phosphate ⇌ 2-Deoxy-D-ribose 1-phosphate + Guanine  (cytosol)
   Genes: SEHA_RS24040 or SEHA_RS13340 or (WP_000224870.1 or WP_001119748.1)

8. Guanine Deaminase, EC 3.5.4.3
   Guanine + H2O + H+ → Ammonium + Xanthine  (cytosol)
   Genes: WP_000565565.1 or SEHA_RS08420

9. Xanthine phosphoribosyltransferase, reversible, EC 2.4.2.22, 2.4.2.8
   Diphosphate + Xanthosine 5-phosphate ⇌ 5-Phospho-alpha-D-ribose 1-diphosphate + Xanthine  (cytosol)
   Genes: SEHA_RS01450 or SEHA_RS02235 or WP_001292018.1

10. Purine-Nucleoside Phosphorylase (Guanosine), EC 2.4.2.1, 2.4.2.15
   Guanosine + phosphate ⇌ Guanine + alpha-D-Ribose 1-phosphate  (cytosol)
   Genes: SEHA_RS24040 or SEHA_RS13340 or (WP_000224870.1 or WP_001119748.1)

11. Purine nucleoside:orthophosphate ribosyltransferase
   Nebularine + phosphate ⇌ Purine + alpha-D-Ribose 1-phosphate  (cytosol)
   Genes: WP_001119748.1 or WP_000224870.1

12. adenosine hydrolase, EC 3.2.2.8
   Adenosine + H2O → Adenine + D-ribose  (cytosol)
   Genes: SEHA_RS00815

13. allantoinase, EC 3.5.2.5
   Allantoin + H2O → allantoate + H+  (cytosol)
   Genes: SEHA_RS03550

14. Allantoate amidinohydrolase, EC 3.5.3.4
   allantoate + H2O ⇌ (-)-Ureidoglycolate + Urea  (cytosol)
   Genes: WP_000195682.1

15. ureidoglycolate dehydrogenase, EC 1.1.1.154
   NAD+ + (-)-Ureidoglycolate → H+ + NADH + Oxalureate  (cytosol)
   Genes: (SEHA_RS03575 or WP_000703935.1 or WP_000104231.1) or (SEHA_RS03575 or WP_000703935.1 or WP_000104231.1)

16. (S)-urdglyc[c]:nad[c]P+ oxidoreductase, EC 1.1.1.154
   NADP+ + (-)-Ureidoglycolate ⇌ H+ + NADPH + Oxalureate  (cytosol)
   Genes: (WP_000104231.1 or SEHA_RS03575 or WP_000703935.1) or (SEHA_RS03575 or WP_000703935.1 or WP_000104231.1)

17. 5-Nucleotidase (IMP), EC 3.1.3.5, 3.1.3.99
   H2O + IMP → Inosine + phosphate  (cytosol)
   Genes: SEHA_RS21500 or SEHA_RS03410

Genes: SEHA_RS03600, SEHA_RS03605, WP_000459930.1, SEHA_RS06650, WP_000126610.1, WP_000565565.1, SEHA_RS08420, SEHA_RS00815, WP_000195682.1, SEHA_RS03550, SEHA_RS21500, SEHA_RS03410, WP_001119748.1, WP_000224870.1, SEHA_RS24040, SEHA_RS13340, SEHA_RS03575, WP_000703935.1, WP_000104231.1, SEHA_RS01450, SEHA_RS02235, WP_001292018.1

Subsystem: Purine catabolism